Pathway: Pentose phosphate pathway - Spirosoma sp. SC4-14
KEGG pathway spio00030
Organism: Spirosoma sp. SC4-14 (Prokaryotes > Bacteria > Bacteroidota > Spirosoma)
Projected from a reference pathway through KEGG orthologs, so not all of it need apply to this organism.
Only part of this genome's gene assignments is listed here.
Class: Metabolism > Carbohydrate metabolism

Pentose phosphate pathway, oxidative phase, glucose-6P => ribulose-5P (module M00006, complete in this genome):
Step 1: beta-D-Glucose 6-phosphate => D-Glucono-1,5-lactone 6-phosphate. beta-D-Glucose 6-phosphate + NADP+ <=> D-Glucono-1,5-lactone 6-phosphate + NADPH + H+ (R02736, EC 1.1.1.363, 1.1.1.49). Catalysed by glucose-6-phosphate 1-dehydrogenase: zwf (WBJ53_20335). Alternatively: beta-D-Glucose 6-phosphate + NAD+ <=> D-Glucono-1,5-lactone 6-phosphate + NADH + H+ (R10907, EC 1.1.1.363). Catalysed by glucose-6-phosphate 1-dehydrogenase: zwf.
Step 2: D-Glucono-1,5-lactone 6-phosphate => 6-Phospho-D-gluconate. D-Glucono-1,5-lactone 6-phosphate + H2O <=> 6-Phospho-D-gluconate (R02035, EC 3.1.1.31). Catalysed by 6-phosphogluconolactonase: pgl (WBJ53_20330).
Step 3: 6-Phospho-D-gluconate => D-Ribulose 5-phosphate. 6-Phospho-D-gluconate + NADP+ <=> D-Ribulose 5-phosphate + CO2 + NADPH + H+ (R01528, EC 1.1.1.44). Catalysed by 6-phosphogluconate dehydrogenase: gnd (WBJ53_23815), gnd (WBJ53_27725). Alternatively: 6-Phospho-D-gluconate + NAD+ <=> D-Ribulose 5-phosphate + CO2 + NADH + H+ (R10221, EC 1.1.1.343). Catalysed by 6-phosphogluconate dehydrogenase: gnd.

Formaldehyde assimilation, ribulose monophosphate pathway (module M00345, complete in this genome):
Step 1: D-Ribulose 5-phosphate + Formaldehyde <=> D-arabino-Hex-3-ulose 6-phosphate. Reaction R05338.
Step 2: D-arabino-Hex-3-ulose 6-phosphate <=> D-Fructose 6-phosphate. Reaction R05339.
Step 3: D-Fructose 6-phosphate => D-Fructose 1,6-bisphosphate. ATP + D-Fructose 6-phosphate <=> ADP + D-Fructose 1,6-bisphosphate (R00756, EC 2.7.1.11). Catalysed by 6-phosphofructokinase 1: pfkA (WBJ53_24405).
Step 4: D-Fructose 1,6-bisphosphate <=> D-Glyceraldehyde 3-phosphate. D-Fructose 1,6-bisphosphate <=> Glycerone phosphate + D-Glyceraldehyde 3-phosphate (R01068, EC 4.1.2.13). Catalysed by fructose-bisphosphate aldolase, class II: fbaA (WBJ53_07990).

Pentose phosphate pathway (Pentose phosphate cycle) (module M00004, partly present):
Step 1: beta-D-Glucose 6-phosphate => D-Glucono-1,5-lactone 6-phosphate. Reaction R02736 (zwf), as in step 1 of module M00006. Alternatively: Reaction R10907 (zwf), as in step 1 of module M00006.
Step 2: D-Glucono-1,5-lactone 6-phosphate => 6-Phospho-D-gluconate. Reaction R02035 (pgl), as in step 2 of module M00006.
Step 3: 6-Phospho-D-gluconate => D-Ribulose 5-phosphate. Reaction R01528 (gnd), as in step 3 of module M00006. Alternatively: Reaction R10221 (gnd), as in step 3 of module M00006.
Step 4: D-Ribulose 5-phosphate <=> D-Xylulose 5-phosphate. Reaction R01529.
Step 5: From the product of step 3: D-Ribulose 5-phosphate <=> D-Ribose 5-phosphate. D-Ribose 5-phosphate <=> D-Ribulose 5-phosphate (R01056, EC 5.3.1.6). Catalysed by ribose 5-phosphate isomerase B: rpiB (WBJ53_12925), rpiB (WBJ53_20340).
Step 6: D-Ribose 5-phosphate + D-Xylulose 5-phosphate <=> Sedoheptulose 7-phosphate + D-Glyceraldehyde 3-phosphate. Reaction R01641.
Step 7: Sedoheptulose 7-phosphate + D-Glyceraldehyde 3-phosphate <=> D-Erythrose 4-phosphate + D-Fructose 6-phosphate (R08575, EC 2.2.1.2). Catalysed by transaldolase: tal (WBJ53_10970), fsa (WBJ53_24815).
Step 8: D-Erythrose 4-phosphate + D-Xylulose 5-phosphate <=> D-Fructose 6-phosphate + D-Glyceraldehyde 3-phosphate. Reaction R01067.
Step 9: D-Fructose 6-phosphate <=> alpha-D-Glucose 6-phosphate. alpha-D-Glucose 6-phosphate <=> D-Fructose 6-phosphate (R13199, EC 5.3.1.9). Catalysed by glucose-6-phosphate isomerase: pgi (WBJ53_09500).
Step 10: alpha-D-Glucose 6-phosphate <=> beta-D-Glucose 6-phosphate (R02739, EC 5.3.1.9). Catalysed by glucose-6-phosphate isomerase: pgi.

Further reactions:
D-Ribose 5-phosphate <=> 5-Phospho-alpha-D-ribose 1-diphosphate. ATP + D-Ribose 5-phosphate <=> AMP + 5-Phospho-alpha-D-ribose 1-diphosphate (R01049, EC 2.7.6.1). Catalysed by ribose-phosphate pyrophosphokinase: WBJ53_11235.
D-Glyceraldehyde 3-phosphate => 3-Phospho-D-glycerate. D-Glyceraldehyde 3-phosphate + NADP+ + H2O <=> 3-Phospho-D-glycerate + NADPH + H+ (R01058, EC 1.2.1.9). Catalysed by glyceraldehyde-3-phosphate dehydrogenase (NADP+): WBJ53_13150.
D-Fructose 1,6-bisphosphate => D-Fructose 6-phosphate. D-Fructose 1,6-bisphosphate + H2O <=> D-Fructose 6-phosphate + Orthophosphate (R00762, EC 3.1.3.11). Catalysed by fructose-1,6-bisphosphatase I: fbp (WBJ53_24510), fbp (WBJ53_33235).
alpha-D-Glucose 6-phosphate <=> beta-D-Fructose 6-phosphate (R02740, EC 5.3.1.9). Catalysed by glucose-6-phosphate isomerase: pgi.
D-Glucono-1,5-lactone => D-Gluconic acid. D-Glucono-1,5-lactone + H2O <=> D-Gluconic acid (R01519, EC 3.1.1.17). Catalysed by gluconolactonase: WBJ53_00550.
D-Ribose <=> D-Ribose 5-phosphate. ATP + D-Ribose <=> ADP + D-Ribose 5-phosphate (R01051, EC 2.7.1.15). Catalysed by ribokinase: rbsK (WBJ53_23150), rbsK (WBJ53_33395).
alpha-D-Ribose 1-phosphate <=> D-Ribose 5-phosphate (R01057, EC 5.4.2.2). Catalysed by phosphoglucomutase: WBJ53_25675.
Deoxyribose <=> 2-Deoxy-D-ribose 5-phosphate. 2-Deoxy-D-ribose 5-phosphate + ADP <=> Deoxyribose + ATP (R02750, EC 2.7.1.15). Catalysed by ribokinase: rbsK.

Modules complete in this genome:
Formaldehyde assimilation, ribulose monophosphate pathway (M00345)
PRPP biosynthesis, ribose-5P => PRPP (M00005)
Pentose phosphate pathway, oxidative phase, glucose-6P => ribulose-5P (M00006)
Pentose phosphate pathway, non-oxidative phase, fructose-6P => ribose-5P (M00007)
